Xenobiotics metabolism in Streptococcus mutans SA41
Subsystem of AGORA2 Streptococcus mutans SA41, a genome-scale metabolic model of Streptococcus mutans SA41, version 2.01. It holds 27 reactions and 17 genes.

reaction | equation | compartment | EC | gene rule | PMID
alcophosphamide:NAD+ oxidoreductase | Aldophosphamide + proton + Nicotinamide adenine dinucleotide - reduced <=> Alcophosphamide + Nicotinamide adenine dinucleotide | cytosol | - | SMU104_RS01005 or SMU104_RS01200 | -
2-carboxybenzaldehyde dehydrogenase | Water + Nicotinamide adenine dinucleotide + o-Formylbenzoic acid <=> 2 proton + Nicotinamide adenine dinucleotide - reduced + Phthalate | cytosol | - | I6L88_RS04405 or SMU104_RS00465 | -
cis-3-Chloro-2-propene-1-ol:NAD+ oxidoreductase | cis-3-Chloro-2-propene-1-ol + Nicotinamide adenine dinucleotide <=> cis-3-Chloroallyl aldehyde + proton + Nicotinamide adenine dinucleotide - reduced | cytosol | - | SMU104_RS01005 or SMU104_RS01200 | -
Cyromazine hydrolase | Cyclopropylmelamine + Water + proton <=> N-Cyclopropylammeline + Ammonium | cytosol | - | SMU104_RS04410 | -
N-Cyclopropylammeline Hydrolase | N-Cyclopropylammeline + Water + proton <=> N-Cyclopropylammelide + Ammonium | cytosol | - | SMU104_RS04410 | -
N-Cyclopropylammelide Hydrolase | N-Cyclopropylammelide + Water + proton <=> Cyanuric acid + Cyclopropylamine | cytosol | - | SMU104_RS04410 | -
Dichloromethane chloride-lyase (chloride-hydrolysing) | Dichloromethane + Water <=> 2 Hydrochloric Acid + formaldehyde | cytosol | - | WP_002262290.1 or SMU104_RS08255 | -
formaldehyde:NAD+ oxidoreductase (mycothiol-formylating) | formaldehyde + Mycothiol + Nicotinamide adenine dinucleotide <=> proton + Nicotinamide adenine dinucleotide - reduced + S-Formylmycothiol | cytosol | - | I6L88_RS04405 or SMU104_RS00465 | -
5-deoxy-5-fluorocytidine aminohydrolase | 5-Deoxy-5-fluorocytidine + Water + proton <=> 5-Deoxy-5-fluorouridine + Ammonium | cytosol | - | SMU104_RS03725 | -
N-Formimino-L-aspartate hydroxylase | N-Formimino-L-aspartate <=> Water + Imidazolone acetate | cytosol | - | SMU104_RS01240 | -
5-fluorouridine monophosphate:diphosphate phospho-alpha-D-ribosyl-transferase | 5-Fluorouracil + proton + 5-Phospho-alpha-D-ribose 1-diphosphate <=> 5-Fluorouridine monophosphate + Diphosphate | cytosol | - | SMU104_RS00665 or purF | -
2-Hydroxy-cyclohexan-1-one amidohydrolase | epsilon-Caprolactam + Water <=> 6-Aminohexanoate | cytosol | - | SMU104_RS01240 | -
Trichloroethanol:NAD+ Oxidoreductase | Chloral Hydrate + proton + Nicotinamide adenine dinucleotide - reduced => Trichloroethanol + Water + Nicotinamide adenine dinucleotide | cytosol | 1.1.1.1 | SMU104_RS01200 or SMU104_RS01005 | -
4-Hydroxymethylsalicylaldehyde: NAD+ Oxidoreductase | 2-Hydroxy-4-hydroxymethyl-benzaldehyde + Water + Nicotinamide adenine dinucleotide <=> 4-Hydroxymethylsalicylate + 2 proton + Nicotinamide adenine dinucleotide - reduced | cytosol | - | SMU104_RS00465 or I6L88_RS04405 | -
1-Hydroxy-2-naphthaldehyde: NAD+ Oxidoreductase | 1-Hydroxy-2-naphthaldehyde + Water + Nicotinamide adenine dinucleotide <=> 1-Hydroxy-2-naphthoate + 2 proton + Nicotinamide adenine dinucleotide - reduced | cytosol | - | SMU104_RS00465 or I6L88_RS04405 | -
2-hydroxy-6-oxocyclohexane-1-carbonyl-CoA hydrolase (decyclizing) | 6-Oxo-2-hydroxycyclohexane-1-carboxyl-CoA + Water <=> 3-Hydroxypimelyl-CoA + proton | cytosol | - | WP_002267484.1 or SMU104_RS01365 | -
4-hydroxy-5-phenyltetrahydro-1,3-oxazin-2-one:NAD+ oxidoreductase | 4-Hydroxy-5-phenyltetrahydro-1,3-oxazin-2-one + Nicotinamide adenine dinucleotide <=> 5-Phenyl-1,3-oxazinane-2,4-dione + proton + Nicotinamide adenine dinucleotide - reduced | cytosol | - | SMU104_RS01200 or SMU104_RS01005 | -
3-Isopropylbut-3-enoyl-CoA thioesterase | 3-Isopropylbut-3-enoyl-CoA + Water <=> 3-Isopropylbut-3-enoic acid + Coenzyme A + 2 proton | cytosol | - | WP_002267484.1 or SMU104_RS01365 | -
2-Ketocyclohexane-1-carboxyl-CoA Hydrolase | 2-Oxocyclohexane-1-carbonyl-CoA + Water <=> 2 proton + Pimeloyl-CoA | cytosol | - | SMU104_RS01365 or WP_002267484.1 | -
ATP:5-methyldeoxycytidine-5-phosphate phosphotransferase | ATP + Deoxy-5-methylcytidylate <=> 5-Methyldeoxycytidine diphosphate + ADP | cytosol | - | pyrH | -
3-Methylsalicylaldehyde: NAD+ Oxidoreductase | Water + 2-Hydroxy-3-methylbenzaldehyde + Nicotinamide adenine dinucleotide <=> 3-Methylsalicylate + 2 proton + Nicotinamide adenine dinucleotide - reduced | cytosol | - | SMU104_RS00465 or I6L88_RS04405 | -
1-Naphthaldehyde: NAD+ Oxidoreductase | 1-Naphthaldehyde + Water + Nicotinamide adenine dinucleotide <=> alpha-Naphthoic acid + 2 proton + Nicotinamide adenine dinucleotide - reduced | cytosol | - | I6L88_RS04405 or SMU104_RS00465 | -
2-Naphthaldehyde: NAD+ Oxidoreductase | 2-Naphthaldehyde + Water + Nicotinamide adenine dinucleotide <=> beta-Naphthoic acid + 2 proton + Nicotinamide adenine dinucleotide - reduced | cytosol | - | SMU104_RS00465 or I6L88_RS04405 | -
2-phenyl-1,3-propanediol monocarbamate:NAD+ oxidoreductase | 2-Phenyl-1,3-propanediol monocarbamate + Nicotinamide adenine dinucleotide <=> 3-Carbamoyl-2-phenylpropionaldehyde + proton + Nicotinamide adenine dinucleotide - reduced | cytosol | - | SMU104_RS01200 or SMU104_RS01005 | -
trans-3-Chloro-2-propene-1-ol:NAD+ oxidoreductase | Nicotinamide adenine dinucleotide + trans-3-Chloro-2-propene-1-ol <=> proton + Nicotinamide adenine dinucleotide - reduced + trans-3-Chloroallyl aldehyde | cytosol | - | SMU104_RS01005 or SMU104_RS01200 | -
6-thioinosine 5-monophosphate:NAD+ oxidoreductase | 6-Thioinosine 5-monophosphate + Water + Nicotinamide adenine dinucleotide <=> 6-Thioxanthine 5-monophosphate + proton + Nicotinamide adenine dinucleotide - reduced | cytosol | - | WP_002262457.1 | -
ATP:viomycin O-phosphotransferase | ATP + Viomycin <=> ADP + proton + O-Phosphoviomycin | cytosol | - | I6L88_RS02015 or SMU104_RS09270 | -

Genes: SMU104_RS01005, SMU104_RS01200, I6L88_RS04405, SMU104_RS00465, SMU104_RS04410, WP_002262290.1, SMU104_RS08255, SMU104_RS03725, SMU104_RS01240, SMU104_RS00665, purF, WP_002267484.1, SMU104_RS01365, pyrH, WP_002262457.1, I6L88_RS02015, SMU104_RS09270